Organism: [Clostridium] citroniae WAL-17108
Category: Metabolite Pathway / Metabolic
Propagated by homology from SMP0653543

## Summary
The metabolism of 1-Acyl-sn-glycero-3-phosphoethanolamine compounds represents a tightly coordinated sequence of biosynthetic and degradative processes that connect lipid metabolism with central carbon pathways such as glycolysis. The pathway typically begins with the formation of glycerol 3-phosphate, generated through the NADPH-dependent reduction of dihydroxyacetone phosphate (DHAP) by glycerol-3-phosphate dehydrogenase, linking the lipid pathway to glycolytic intermediates. This glycerol 3-phosphate then serves as a foundational scaffold for phospholipid biosynthesis. In the first acylation step, glycerol-3-phosphate acyltransferase transfers an acyl group from a corresponding acyl-CoA (such as lauroyl-, myristoyl-, or palmitoyl-CoA) to the sn-1 position, producing a lysophosphatidic acid (LysoPA) species. A second acyl chain, typically unsaturated, is added at the sn-2 position by 1-acylglycerol-3-phosphate O-acyltransferase, forming a fully acylated phosphatidic acid (PA). This PA is then activated by CDP-diglyceride synthetase using cytidine triphosphate (CTP) to yield CDP-diacylglycerol (CDP-DG), a key intermediate in the biosynthesis of phospholipids. Through the action of phosphatidylserine synthase, L-serine is incorporated to form phosphatidylserine (PS), which is subsequently decarboxylated by phosphatidylserine decarboxylase to produce phosphatidylethanolamine (PE). This PE can then undergo N-acylation of its ethanolamine headgroup, catalyzed by phospholipase A1, which transfers an additional acyl group (often saturated) from an acyl-CoA to form 1-Acyl-sn-glycero-3-phosphoethanolamine (N-acyl-PE). At this point, the N-acyl-PE molecule may function as a membrane-associated signaling or structural lipid. However, it can also be routed back into central metabolism. Glycerophosphoryl diester phosphodiesterase hydrolyzes the compound to yield 1-acyl-sn-glycerol 3-phosphate, ethanolamine, and a proton. The liberated ethanolamine is further catabolized by ethanolamine ammonia-lyase, which converts it into acetaldehyde and ammonia. Acetaldehyde is then oxidized by acetaldehyde dehydrogenase in the presence of NAD⁺ and Coenzyme A to form acetyl-CoA, a core metabolic intermediate that feeds directly into the TCA cycle or glycolysis via the acetyl-CoA.

Pathway: 2-Acyl-sn-glycero-3-phosphoglycerol (N-C18:1) metabolism (SMP0700941)